Carotenoid biosynthesis - Achromobacter sp. JD417
KEGG pathway achj00906
Organism: Achromobacter sp. JD417 (Prokaryotes > Bacteria > Betaproteobacteria > Achromobacter)
Genes are placed on KEGG's reference pathway by orthology. The organism may not use every step.
Only part of this genome's gene assignments is listed here.
Class: Metabolism > Metabolism of terpenoids and polyketides

## Reactions
Geranylgeranyl diphosphate => Prephytoene diphosphate. 2 Geranylgeranyl diphosphate <=> Diphosphate + Prephytoene diphosphate (R02065, EC 2.5.1.32). Catalysed by 15-cis-phytoene synthase: hpnD (LN047_17030).
Prephytoene diphosphate => 15-cis-Phytoene. Prephytoene diphosphate <=> Diphosphate + 15-cis-Phytoene (R04218, EC 2.5.1.32). Catalysed by 15-cis-phytoene synthase: hpnD.
Prephytoene diphosphate => 15-cis-Phytoene. Prephytoene diphosphate <=> all-trans-Phytoene + Diphosphate (R07270, EC 2.5.1.32). Catalysed by 15-cis-phytoene synthase: hpnD.
